Riboflavin metabolism in an organism or community that the file does not name
Subsystem of SRR9205668.asm1 (Gibbons-Lab/2021_microbiome_course_data), a genome-scale metabolic model of an organism or community that the file does not name. It holds 3 reactions and 4 genes.
The model file names no subsystems; reactions are grouped by the subsystem or pathway that their identifiers have in BiGG, VMH, KEGG or MetaCyc, so a group may be only a fragment of its pathway.

- FMN C17H19N4O9P + H2O => Phosphate + Riboflavin C17H20N4O6 in the cytosol. Acid phosphatase (FMN) (EC 3.1.3.102, 3.1.3.2), encoded by k141_28_55 or k141_36_63.
- GTP + 3 H2O => 2 5 Diamino 6 hydroxy 4 5 phosphoribosylamino pyrimidine + Formate + 2 H+ + Diphosphate in the cytosol. GTP cyclohydrolase II, encoded by k141_57_144.
- 2 5 Diamino 6 hydroxy 4 5 phosphoribosylamino pyrimidine + H2O + H+ => 5-Amino-6-(5'-phosphoribosylamino)uracil + Ammonium in the cytosol. Diaminohydroxyphosphoribosylaminopyrimidine deaminase, encoded by k141_53_35.

Genes: k141_28_55, k141_36_63, k141_53_35, k141_57_144